Arginine and proline metabolism in Homo sapiens
Subsystem of HOP_92_Zielinski_2017_core (PhysiCelldFBA/dfba_sbml_models), a genome-scale metabolic model of Homo sapiens. It holds 4 reactions and 4 genes.
The model file names no subsystems; reactions are grouped by the subsystem or pathway that their identifiers have in BiGG, VMH, KEGG or MetaCyc, so a group may be only a fragment of its pathway.

1. argininosuccinate synthase (ARGSS), EC 6.3.4.5
   L-Aspartate + ATP + L-Citrulline -> AMP + N(omega)-(L-Arginino)succinate + H+ + Diphosphate  (cytosol)
   Genes: ASS1 or ASS1

2. argininosuccinate lyase (ARGSL), EC 4.3.2.1
   N(omega)-(L-Arginino)succinate <-> L-Arginine + Fumarate  (cytosol)
   Genes: ASL

3. carbamoyl-phosphate synthase (glutamine-hydrolysing) (CBPS), EC 6.3.5.5
   2 ATP + L-Glutamine + H2O + Bicarbonate -> 2 ADP + Carbamoyl phosphate + L-Glutamate + 2 H+ + Phosphate  (cytosol)
   Genes: CAD

4. pyrroline-5-carboxylate reductase (m) (P5CRm), EC 1.5.1.2
   1-Pyrroline-5-carboxylate + 2 H+ + NADPH <-> NADP+ + L-Proline  (mitochondrion)
   Genes: PYCR1 or PYCR1